One subsystem of bin8.mdl (vicru93/Community-scale-metabolic-modelling-in-AD), a genome-scale metabolic model of an organism or community that the file does not name: 9 reactions and 8 genes.
The model file names no subsystems; reactions are grouped by the subsystem or pathway that their identifiers have in BiGG, VMH, KEGG or MetaCyc, so a group may be only a fragment of its pathway.

1. 5-methyltetrahydrofolate:NADP+ oxidoreductase, EC 1.5.1.20
   NADP + 5-Methyltetrahydrofolate <=> NADPH + H+ + 5-10-Methylenetetrahydrofolate  (cytosol)
   Genes: bin8_SPAdes_re-assembly_contigs.fa_assembly.RAST.CDS.429_mRNA and bin8_SPAdes_re-assembly_contigs.fa_assembly.RAST.CDS.429

2. 5,10-methylenetetrahydrofolate:NADP+ oxidoreductase, EC 1.5.1.5
   NADP + 5-10-Methylenetetrahydrofolate <=> NADPH + 5-10-Methenyltetrahydrofolate  (cytosol)
   Genes: bin8_SPAdes_re-assembly_contigs.fa_assembly.RAST.CDS.726

3. 5,10-Methenyltetrahydrofolate 5-hydrolase(decyclizing), EC 3.5.4.9
   H2O + 5-10-Methenyltetrahydrofolate <=> H+ + 10-Formyltetrahydrofolate  (cytosol)
   Genes: bin8_SPAdes_re-assembly_contigs.fa_assembly.RAST.CDS.726

4. 5-Formiminotetrahydrofolate ammonia-lyase (cyclizing), EC 4.3.1.4
   NH3 + 5-10-Methenyltetrahydrofolate => 2 H+ + 5-Formiminotetrahydrofolate  (cytosol)
   Genes: bin8_SPAdes_re-assembly_contigs.fa_assembly.RAST.CDS.906

5. S-Aminomethyldihydrolipoylprotein:(6S)-tetrahydrofolate aminomethyltransferase (ammonia-forming), EC 2.1.2.10
   H2O + 5-10-Methenyltetrahydrofolate <=> H+ + 5-Formyltetrahydrofolate  (cytosol)
   Genes: bin8_SPAdes_re-assembly_contigs.fa_assembly.RAST.CDS.719 and bin8_SPAdes_re-assembly_contigs.fa_assembly.RAST.CDS.719_mRNA

6. 5-methyltetrahydrofolate:NAD+ oxidoreductase, EC 1.5.1.20
   NAD + 5-Methyltetrahydrofolate <=> NADH + H+ + 5-10-Methylenetetrahydrofolate  (cytosol)
   Genes: bin8_SPAdes_re-assembly_contigs.fa_assembly.RAST.CDS.429_mRNA and bin8_SPAdes_re-assembly_contigs.fa_assembly.RAST.CDS.429

7. Dihydrofolate:NADP+ oxidoreductase, EC 1.5.1.3
   Folate + NADPH + H+ => NADP + Dihydrofolate  (cytosol)

8. 5,6,7,8-Tetrahydrofolate:NADP+ oxidoreductase, EC 1.5.1.3
   NADPH + H+ + Dihydrofolate => NADP + Tetrahydrofolate  (cytosol)

9. Formate:tetrahydrofolate ligase (ADP-forming), EC 6.3.4.3
   ATP + Formate + Tetrahydrofolate => ADP + Phosphate + 10-Formyltetrahydrofolate  (cytosol)
   Genes: bin8_SPAdes_re-assembly_contigs.fa_assembly.RAST.CDS.1570_mRNA and bin8_SPAdes_re-assembly_contigs.fa_assembly.RAST.CDS.1570

Genes: bin8_SPAdes_re-assembly_contigs.fa_assembly.RAST.CDS.429_mRNA, bin8_SPAdes_re-assembly_contigs.fa_assembly.RAST.CDS.429, bin8_SPAdes_re-assembly_contigs.fa_assembly.RAST.CDS.726, bin8_SPAdes_re-assembly_contigs.fa_assembly.RAST.CDS.906, bin8_SPAdes_re-assembly_contigs.fa_assembly.RAST.CDS.1570_mRNA, bin8_SPAdes_re-assembly_contigs.fa_assembly.RAST.CDS.1570, bin8_SPAdes_re-assembly_contigs.fa_assembly.RAST.CDS.719, bin8_SPAdes_re-assembly_contigs.fa_assembly.RAST.CDS.719_mRNA

Subsystem: One carbon pool by folate